EMBL GEMs Paenibacillus daejeonensis DSM 15491: genome-scale metabolic model of Paenibacillus daejeonensis DSM 15491
Built automatically with CarveMe from the RefSeq genome (Machado et al. 2018, PMID 30192979).

The model has 1567 reactions, 1141 metabolites and 924 genes. Metabolites by compartment: cytosol 815, extracellular space 172, periplasm 154.
The model file names no subsystems; reactions are grouped by the subsystem or pathway that their identifiers have in BiGG, VMH, KEGG or MetaCyc, so a group may be only a fragment of its pathway.

Subsystems (reactions, genes):
- Exchange and demand reactions: 173, 0
- Cofactor and Prosthetic Group Biosynthesis: 118, 115
- Cell Envelope Biosynthesis: 104, 52
- Alternate Carbon Metabolism: 99, 113
- Glycerophospholipid metabolism: 96, 14
- Transport, Inner Membrane: 95, 61
- Nucleotide Salvage Pathway: 94, 71
- Transport: 84, 97
- Transport, Outer Membrane Porin: 68, 2
- Inorganic Ion Transport and Metabolism: 38, 26
- Arginine and proline metabolism: 30, 37
- Membrane Lipid Metabolism: 29, 14
- Murein Recycling: 25, 11
- Purine and Pyrimidine Biosynthesis: 24, 24
- Methionine Metabolism: 23, 20
- Amino acids and related molecules: 23, 18
- Transport, extracellular: 21, 16
- Glycolysis / Gluconeogenesis: 21, 31
- Valine, leucine, and isoleucine metabolism: 19, 16
- Tyrosine, Tryptophan, and Phenylalanine Metabolism: 19, 28
- Reactions with no subsystem: 17, 13
- Carbohydrates and related molecules: 13, 12
- Cysteine Metabolism: 13, 20
- Threonine and Lysine Metabolism: 13, 18
- Transport, Outer Membrane: 12, 2
- Citric Acid Cycle: 12, 16
- Pentose phosphate pathway: 12, 12
- Murein Biosynthesis: 12, 5
- Oxidative Phosphorylation: 10, 21
- Nucleotides and nucleic acids: 9, 8
- Vitamins and Cofactor Biosynthesis: 9, 7
- Amino Acid Metabolism: 8, 6
- Folate Metabolism: 8, 6
- Alanine and Aspartate Metabolism: 8, 11
- Histidine metabolism: 8, 13
- Glycine and Serine Metabolism: 8, 13
- Phosphate and sulfur: 8, 3
- 4 hydroxyphenylacetate catabolism: 7, 3
- Fatty Acid Metabolism: 7, 0
- PHAs Metabolism: 6, 1
- Pyruvate metabolism: 6, 6
- Nitrogen metabolism: 6, 3
- Mannan Metabolism: 6, 2
- Xylan Metabolism: 6, 4
- Aromatic Compounds Degradation, B Ketoadipate pathway: 5, 3
- Glutamate metabolism: 5, 9
- Anaplerotic Reactions: 5, 6
- NAD Metabolism: 5, 4
- Butanoate metabolism: 4, 4
- Sulfur metabolism: 4, 2
- Methylglyoxal Metabolism: 4, 9
- Valine, leucine and isoleucine degradation: 4, 4
- Fructose and mannose metabolism: 4, 6
- Galactose metabolism: 4, 3
- Glyoxylate and dicarboxylate metabolism: 4, 4
- Pentose and glucuronate interconversions: 3, 3
- Nucleotide Metabolism: 3, 3
- Purine metabolism: 3, 3
- Membrane bioenergetics: 3, 6
- Glyoxylate Metabolism: 3, 2
- Fatty acid synthesis: 3, 6
- Glycolysis: 2, 2
- Nucleotides: 2, 2
- Glycerolipid metabolism: 2, 3
- Respiratory chain: 2, 0
- Starch and sucrose metabolism: 2, 3
- Pyrimidine metabolism: 2, 2
- Secondary transporters: 2, 1
- Folate biosynthesis: 2, 2
- Riboflavin metabolism: 2, 3
- Fatty acid activation: 2, 1
- Energy Metabolism: 2, 0
- Glucan Metabolism: 2, 3
- Lipids: 2, 6
- Laminarine Metabolism: 2, 3
- Biomass and maintenance functions: 2, 3
- TCA cycle: 2, 3
- Gluconeogenesis: 2, 0
- Respiration: 2, 2
- Vitamins & Cofactor Biosynthesis: 1, 2
- Propanoate metabolism: 1, 1
- Coenzymes and prosthetic groups: 1, 1
- Purine metabolism (De novo): 1, 2
- Redox Metabolism: 1, 1
- Urea cycle/amino group metabolism: 1, 1
- ROS Detoxification: 1, 0
- Cellulose Metabolism: 1, 1
- Alternate Carbon and Nitrogen source, Amines and Polyamines Metabolism: 1, 1
- Other Amino Acid Metabolism: 1, 1
- UTP/CTP de novo Synthesis: 1, 1
- Fatty Acid Degradation: 1, 1
- Iron uptake and metabolism: 1, 0
- Glycine, serine and threonine metabolism: 1, 0
- One carbon pool by folate: 1, 0
- Glutathione metabolism: 1, 2
- Putative Transporters: 1, 0
- Tyrosine metabolism: 1, 1
- Central Metabolism: 1, 3
- Fatty acid elongation: 1, 6
- Channel-type facilitator: 1, 6
- 1 2 Propanediol Catabolism: 1, 1
- Inositol Metabolism: 1, 1
- Nicotinate and nicotinamide metabolism: 1, 1
- Photorespiration/Glyoxylate Degredation: 1, 2
- Starch metabolism: 1, 1
- Vitamin B6 metabolism: 1, 1
- Raffinose Metabolism: 1, 2
- Alternate Carbon source: 1, 1
- PEP-dependent transporter: 1, 0
- Glycogen and sucrose metabolism: 1, 1
- Oxidoreduction of electron transfer metabolites: 1, 1
- Lipopolysaccharide biosynthesis: 1, 1
- Cofactor and Prosthetic Group Metabolism: 1, 4
- Glycine, serine, alanine, and threonine metabolism: 1, 0
- Tryptophan metabolism: 1, 3
- Aminosugar metabolism: 1, 2
- UREA CYCLE: 1, 3

Biomass reaction Biomass reaction: 0.000215957 10-Formyltetrahydrofolate + 0.497466 L-Alanine + 0.000215957 S-Adenosyl-L-methionine + 0.286451 L-Arginine + 0.233442 L-Asparagine + 0.233442 L-Aspartate + 52.4155 ATP + 0.00504062 Calcium + 0.00504062 Chloride + 0.000557809 Coenzyme A + 9.68419e-05 Co2+ + 0.129292 CTP + 0.000686609 Cu2+ + 0.0886878 L-Cysteine + 0.0253397 DATP + 0.0261638 DCTP + 0.0261638 DGTP + 0.0253397 DTTP + 0.000215957 Flavin adenine dinucleotide oxidized + 0.00650293 Fe2+ + 0.00756142 Fe3+ + 0.254849 L-Glutamine + 0.254849 L-Glutamate + 0.59329 Glycine + 0.208303 GTP + 47.0666 H2O + 0.0917461 L-Histidine + 0.281354 L-Isoleucine + 0.189029 Potassium + 0.436303 L-Leucine + 0.332324 L-Lysine + 0.148832 L-Methionine + 0.00840103 Magnesium + 0.000215957 5,10-Methylenetetrahydrofolate + 0.000669178 Mn2+ + 9.68419e-05 Menaquinol 8 + 0.00177318 Nicotinamide adenine dinucleotide + 0.000432883 Nicotinamide adenine dinucleotide phosphate + 0.179414 L-Phenylalanine + 0.214074 L-Proline + 0.000215957 Pyridoxal 5'-phosphate + 0.000215957 Riboflavin + 0.208977 L-Serine + 0.004201 Sulfate + 0.000215957 5,6,7,8-Tetrahydrofolate + 0.000215957 Thiamine diphosphate + 0.245675 L-Threonine + 0.0550478 L-Tryptophan + 0.133541 L-Tyrosine + 0.0968419 Undecaprenyl-diphospho-N-acetylmuramoyl-(N-acetylglucosamine)-L-ala-D-glu-meso-2,6-diaminopimeloyl-D-ala-D-ala + 0.139553 UTP + 0.409798 L-Valine + 0.000330231 Zinc => 52.2462 ADP + 52.2462 H+ + 52.242 Phosphate + 0.749462 Diphosphate